A KEGG organism pathway
Organism: Flagellimonas alginilytica (Prokaryotes > Bacteria > Bacteroidota > Flagellimonas)
The steps and any description are KEGG's general ones. This genome's genes are matched to them by orthology.
Only part of this genome's gene assignments is listed here.

[Reaction sequence 1]
Step 1: Pyruvate => (S)-2-Acetolactate. (S)-2-Acetolactate + CO2 <=> 2 Pyruvate (R00226, EC 2.2.1.6). Catalysed by acetolactate synthase I/III small subunit: ilvN (ABTP35_16195).
Step 2: (S)-2-Acetolactate <=> 3-Hydroxy-3-methyl-2-oxobutanoic acid (R05071, EC 1.1.1.86). Catalysed by ketol-acid reductoisomerase: ilvC (ABTP35_16190).
Step 3: 3-Hydroxy-3-methyl-2-oxobutanoic acid => (R)-2,3-Dihydroxy-3-methylbutanoate. (R)-2,3-Dihydroxy-3-methylbutanoate + NADP+ <=> 3-Hydroxy-3-methyl-2-oxobutanoic acid + NADPH + H+ (R04440, EC 1.1.1.86). Catalysed by ketol-acid reductoisomerase: ilvC.
Alternative to steps 2-3: (S)-2-Acetolactate => (R)-2,3-Dihydroxy-3-methylbutanoate. (R)-2,3-Dihydroxy-3-methylbutanoate + NADP+ <=> (S)-2-Acetolactate + NADPH + H+ (R04439, EC 1.1.1.86). Catalysed by ketol-acid reductoisomerase: ilvC.
Step 4: (R)-2,3-Dihydroxy-3-methylbutanoate => 3-Methyl-2-oxobutanoic acid. (R)-2,3-Dihydroxy-3-methylbutanoate <=> 3-Methyl-2-oxobutanoic acid + H2O (R04441, EC 4.2.1.9). Catalysed by dihydroxy-acid dehydratase: ilvD (ABTP35_16205).
Step 5: 3-Methyl-2-oxobutanoic acid <=> L-Valine. L-Valine + 2-Oxoglutarate <=> 3-Methyl-2-oxobutanoic acid + L-Glutamate (R01214, EC 2.6.1.42). Catalysed by branched-chain amino acid aminotransferase: ABTP35_02135.
Step 6: New starting compound: 2-Oxobutanoate => (S)-2-Aceto-2-hydroxybutanoate. Pyruvate + 2-Oxobutanoate <=> (S)-2-Aceto-2-hydroxybutanoate + CO2 (R08648, EC 2.2.1.6). Catalysed by acetolactate synthase I/III small subunit: ilvN.
Step 7: (S)-2-Aceto-2-hydroxybutanoate <=> (R)-3-Hydroxy-3-methyl-2-oxopentanoate (R05069, EC 1.1.1.86). Catalysed by ketol-acid reductoisomerase: ilvC.
Step 8: (R)-3-Hydroxy-3-methyl-2-oxopentanoate => (R)-2,3-Dihydroxy-3-methylpentanoate. (R)-2,3-Dihydroxy-3-methylpentanoate + NADP+ <=> (R)-3-Hydroxy-3-methyl-2-oxopentanoate + NADPH + H+ (R05068, EC 1.1.1.86). Catalysed by ketol-acid reductoisomerase: ilvC.
Step 9: (R)-2,3-Dihydroxy-3-methylpentanoate => (S)-3-Methyl-2-oxopentanoic acid. (R)-2,3-Dihydroxy-3-methylpentanoate <=> (S)-3-Methyl-2-oxopentanoic acid + H2O (R05070, EC 4.2.1.9). Catalysed by dihydroxy-acid dehydratase: ilvD.
Step 10: (S)-3-Methyl-2-oxopentanoic acid <=> L-Isoleucine. L-Isoleucine + 2-Oxoglutarate <=> (S)-3-Methyl-2-oxopentanoic acid + L-Glutamate (R02199, EC 2.6.1.42). Catalysed by branched-chain amino acid aminotransferase: ABTP35_02135.

[Reaction sequence 2 (genes listed for only part of it)]
Step 1: L-Aspartate => 4-Phospho-L-aspartate. ATP + L-Aspartate <=> ADP + 4-Phospho-L-aspartate (R00480, EC 2.7.2.4). Catalysed by bifunctional aspartokinase / homoserine dehydrogenase 1: thrA (ABTP35_10405), thrA (ABTP35_12945).
Step 2: 4-Phospho-L-aspartate => L-Aspartate 4-semialdehyde. Reaction R02291.
Step 3: L-Aspartate 4-semialdehyde => (2S,4S)-4-Hydroxy-2,3,4,5-tetrahydrodipicolinate. L-Aspartate 4-semialdehyde + Pyruvate <=> (2S,4S)-4-Hydroxy-2,3,4,5-tetrahydrodipicolinate + H2O (R10147, EC 4.3.3.7). Catalysed by 4-hydroxy-tetrahydrodipicolinate synthase: dapA (ABTP35_16750).
Step 4: (2S,4S)-4-Hydroxy-2,3,4,5-tetrahydrodipicolinate => 2,3,4,5-Tetrahydrodipicolinate. 2,3,4,5-Tetrahydrodipicolinate + NAD+ + H2O <=> (2S,4S)-4-Hydroxy-2,3,4,5-tetrahydrodipicolinate + NADH + H+ (R04198, EC 1.17.1.8). Catalysed by 4-hydroxy-tetrahydrodipicolinate reductase: dapB (ABTP35_01415). Alternatively: 2,3,4,5-Tetrahydrodipicolinate + NADP+ + H2O <=> (2S,4S)-4-Hydroxy-2,3,4,5-tetrahydrodipicolinate + NADPH + H+ (R04199, EC 1.17.1.8). Catalysed by 4-hydroxy-tetrahydrodipicolinate reductase: dapB.
Step 5: 2,3,4,5-Tetrahydrodipicolinate => LL-2,6-Diaminoheptanedioate. Reaction R07613.
Step 6: LL-2,6-Diaminoheptanedioate <=> meso-2,6-Diaminoheptanedioate (R02735, EC 5.1.1.7). Catalysed by diaminopimelate epimerase: dapF (ABTP35_00035).
Step 7: meso-2,6-Diaminoheptanedioate => L-Lysine. meso-2,6-Diaminoheptanedioate <=> L-Lysine + CO2 (R00451, EC 4.1.1.20). Catalysed by diaminopimelate decarboxylase: lysA (ABTP35_01935).

[Reaction sequence 3 (genes listed for only part of it)]
Step 1: 5-Phospho-alpha-D-ribose 1-diphosphate => 1-(5-Phospho-D-ribosyl)-ATP. 1-(5-Phospho-D-ribosyl)-ATP + Diphosphate <=> ATP + 5-Phospho-alpha-D-ribose 1-diphosphate (R01071, EC 2.4.2.17). Catalysed by ATP phosphoribosyltransferase: hisG (ABTP35_15435).
Step 2: 1-(5-Phospho-D-ribosyl)-ATP => Phosphoribosyl-AMP. 1-(5-Phospho-D-ribosyl)-ATP + H2O <=> Phosphoribosyl-AMP + Diphosphate (R04035, EC 3.6.1.31). Catalysed by phosphoribosyl-AMP cyclohydrolase / phosphoribosyl-ATP pyrophosphohydrolase: hisIE (ABTP35_15490).
Step 3: Phosphoribosyl-AMP => 5-(5-Phospho-D-ribosylaminoformimino)-1-(5-phosphoribosyl)-imidazole-4-carboxamide. Phosphoribosyl-AMP + H2O <=> 5-(5-Phospho-D-ribosylaminoformimino)-1-(5-phosphoribosyl)-imidazole-4-carboxamide (R04037, EC 3.5.4.19). Catalysed by phosphoribosyl-AMP cyclohydrolase / phosphoribosyl-ATP pyrophosphohydrolase: hisIE.
Step 4: 5-(5-Phospho-D-ribosylaminoformimino)-1-(5-phosphoribosyl)-imidazole-4-carboxamide => N-(5'-Phospho-D-1'-ribulosylformimino)-5-amino-1-(5''-phospho-D-ribosyl)-4-imidazolecarboxamide. Reaction R04640.
Step 5: N-(5'-Phospho-D-1'-ribulosylformimino)-5-amino-1-(5''-phospho-D-ribosyl)-4-imidazolecarboxamide => D-erythro-1-(Imidazol-4-yl)glycerol 3-phosphate. N-(5'-Phospho-D-1'-ribulosylformimino)-5-amino-1-(5''-phospho-D-ribosyl)-4-imidazolecarboxamide + L-Glutamine <=> D-erythro-1-(Imidazol-4-yl)glycerol 3-phosphate + 1-(5'-Phosphoribosyl)-5-amino-4-imidazolecarboxamide + L-Glutamate (R04558, EC 4.3.2.10). Catalysed by imidazole glycerol-phosphate synthase subunit HisF: hisF (ABTP35_15485); imidazole glycerol-phosphate synthase subunit HisH: hisH (ABTP35_15465).
Step 6: D-erythro-1-(Imidazol-4-yl)glycerol 3-phosphate => 3-(Imidazol-4-yl)-2-oxopropyl phosphate. D-erythro-1-(Imidazol-4-yl)glycerol 3-phosphate <=> 3-(Imidazol-4-yl)-2-oxopropyl phosphate + H2O (R03457, EC 4.2.1.19). Catalysed by imidazoleglycerol-phosphate dehydratase / histidinol-phosphatase: hisB (ABTP35_15455).
Step 7: 3-(Imidazol-4-yl)-2-oxopropyl phosphate => L-Histidinol phosphate. Reaction R03243.
Step 8: L-Histidinol phosphate => L-Histidinol. L-Histidinol phosphate + H2O <=> L-Histidinol + Orthophosphate (R03013, EC 3.1.3.15). Catalysed by imidazoleglycerol-phosphate dehydratase / histidinol-phosphatase: hisB.
Step 9: L-Histidinol => L-Histidinal. L-Histidinol + NAD+ <=> L-Histidinal + NADH + H+ (R03012, EC 1.1.1.23). Catalysed by histidinol dehydrogenase: hisD (ABTP35_15445).
Step 10: L-Histidinal => L-Histidine. L-Histidinal + H2O + NAD+ <=> L-Histidine + NADH + H+ (R01163, EC 1.1.1.23). Catalysed by histidinol dehydrogenase: hisD.

[Reaction sequence 4 (genes listed for only part of it)]
Step 1: Glycerone phosphate <=> D-Glyceraldehyde 3-phosphate. D-Glyceraldehyde 3-phosphate <=> Glycerone phosphate (R01015, EC 5.3.1.1). Catalysed by triosephosphate isomerase (TIM): tpiA (ABTP35_02660).
Step 2: D-Glyceraldehyde 3-phosphate <=> 3-Phospho-D-glyceroyl phosphate. Reaction R01061 or R01063.
Step 3: 3-Phospho-D-glyceroyl phosphate <=> 3-Phospho-D-glycerate. ATP + 3-Phospho-D-glycerate <=> ADP + 3-Phospho-D-glyceroyl phosphate (R01512, EC 2.7.2.3). Catalysed by phosphoglycerate kinase: pgk (ABTP35_06785).
Step 4: 3-Phospho-D-glycerate <=> 2-Phospho-D-glycerate. 2-Phospho-D-glycerate <=> 3-Phospho-D-glycerate (R01518, EC 5.4.2.12). Catalysed by 2,3-bisphosphoglycerate-independent phosphoglycerate mutase: gpmI (ABTP35_10920).
Step 5: 2-Phospho-D-glycerate <=> Phosphoenolpyruvate. 2-Phospho-D-glycerate <=> Phosphoenolpyruvate + H2O (R00658, EC 4.2.1.11). Catalysed by enolase 1/2/3: eno (ABTP35_03240).
Step 6: Phosphoenolpyruvate => Pyruvate. Reaction R00200.

[Reaction sequence 5 (genes listed for only part of it)]
Step 1: D-Fructose 6-phosphate + D-Glyceraldehyde 3-phosphate <=> D-Erythrose 4-phosphate + D-Xylulose 5-phosphate (R01067, EC 2.2.1.1). Catalysed by transketolase: ABTP35_11970, ABTP35_11975.
Step 2: D-Erythrose 4-phosphate + D-Fructose 6-phosphate <=> Sedoheptulose 7-phosphate + D-Glyceraldehyde 3-phosphate. Sedoheptulose 7-phosphate + D-Glyceraldehyde 3-phosphate <=> D-Erythrose 4-phosphate + D-Fructose 6-phosphate (R08575, EC 2.2.1.2). Catalysed by transaldolase: fsa (ABTP35_16550).
Step 3: Sedoheptulose 7-phosphate + D-Glyceraldehyde 3-phosphate <=> D-Ribose 5-phosphate + D-Xylulose 5-phosphate (R01641, EC 2.2.1.1). Catalysed by transketolase: ABTP35_11970, ABTP35_11975.
Step 4: D-Xylulose 5-phosphate <=> D-Ribulose 5-phosphate. D-Ribulose 5-phosphate <=> D-Xylulose 5-phosphate (R01529, EC 5.1.3.1). Catalysed by ribulose-phosphate 3-epimerase: rpe (ABTP35_10765).
Step 5: D-Ribulose 5-phosphate <=> D-Ribose 5-phosphate. Reaction R01056.

[Reaction sequence 6 (genes listed for only part of it)]
Step 1: Pyruvate => (R)-2-Methylmalate. Reaction R07399.
Step 2: (R)-2-Methylmalate => 2-Methylmaleate. (R)-2-Methylmalate <=> 2-Methylmaleate + H2O (R03896, EC 4.2.1.35). Catalysed by 3-isopropylmalate/(R)-2-methylmalate dehydratase large subunit: leuC (ABTP35_16160); 3-isopropylmalate/(R)-2-methylmalate dehydratase small subunit: leuD (ABTP35_16165).
Step 3: 2-Methylmaleate => D-erythro-3-Methylmalate. 2-Methylmaleate + H2O <=> D-erythro-3-Methylmalate (R03898, EC 4.2.1.35). Catalysed by 3-isopropylmalate/(R)-2-methylmalate dehydratase large subunit: leuC; 3-isopropylmalate/(R)-2-methylmalate dehydratase small subunit: leuD.
Step 4: D-erythro-3-Methylmalate => 2-Oxobutanoate. 2-Oxobutanoate + CO2 + NADH + H+ <=> D-erythro-3-Methylmalate + NAD+ (R00994, EC 1.1.1.85). Catalysed by 3-isopropylmalate dehydrogenase: leuB (ABTP35_16175), leuB (ABTP35_16515).

[Reaction sequence 7 (genes listed for only part of it)]
Step 1: L-Glutamate => L-Glutamyl 5-phosphate. ATP + L-Glutamate <=> ADP + L-Glutamyl 5-phosphate (R00239, EC 2.7.2.11). Catalysed by glutamate 5-kinase: proB (ABTP35_08620).
Step 2: L-Glutamyl 5-phosphate => L-Glutamate 5-semialdehyde. Reaction R03313.
Step 3: L-Glutamate 5-semialdehyde => (S)-1-Pyrroline-5-carboxylate. L-Glutamate 5-semialdehyde <=> (S)-1-Pyrroline-5-carboxylate + H2O (R03314). Non-enzymatic.
Step 4: (S)-1-Pyrroline-5-carboxylate => L-Proline. L-Proline + NADP+ <=> (S)-1-Pyrroline-5-carboxylate + NADPH + H+ (R01251, EC 1.5.1.2). Catalysed by pyrroline-5-carboxylate reductase: proC (ABTP35_04670), proC (ABTP35_08625).

[Reaction sequence 8 (genes listed for only part of it)]
Step 1: L-Aspartate => 4-Phospho-L-aspartate. Reaction R00480 (thrA), as in step 1 of reaction sequence 2.
Step 2: 4-Phospho-L-aspartate => L-Aspartate 4-semialdehyde. Reaction R02291.
Step 3: L-Aspartate 4-semialdehyde => L-Homoserine. L-Homoserine + NAD+ <=> L-Aspartate 4-semialdehyde + NADH + H+ (R01773, EC 1.1.1.3). Catalysed by bifunctional aspartokinase / homoserine dehydrogenase 1: thrA. Alternatively: L-Homoserine + NADP+ <=> L-Aspartate 4-semialdehyde + NADPH + H+ (R01775, EC 1.1.1.3). Catalysed by bifunctional aspartokinase / homoserine dehydrogenase 1: thrA.
Step 4: L-Homoserine => O-Succinyl-L-homoserine. Reaction R01777.
Step 5: O-Succinyl-L-homoserine => L-Cystathionine. Reaction R03260.
Step 6: From the product of step 3: L-Homoserine => O-Phospho-L-homoserine. ATP + L-Homoserine <=> ADP + O-Phospho-L-homoserine (R01771, EC 2.7.1.39). Catalysed by homoserine kinase: ABTP35_12940.
Step 7: O-Phospho-L-homoserine => L-Cystathionine. Reaction R13363.
Step 8: L-Cystathionine => L-Homocysteine. Reaction R01286.
Step 9: L-Homocysteine => L-Methionine. 5-Methyltetrahydrofolate + L-Homocysteine <=> Tetrahydrofolate + L-Methionine (R00946, EC 2.1.1.13). Catalysed by 5-methyltetrahydrofolate--homocysteine methyltransferase: metH (ABTP35_10460).

[Reaction sequence 9 (genes listed for only part of it)]
Step 1: 3-Phospho-D-glycerate <=> 3-Phosphonooxypyruvate. 3-Phospho-D-glycerate + NAD+ <=> 3-Phosphonooxypyruvate + NADH + H+ (R01513, EC 1.1.1.95). Catalysed by D-3-phosphoglycerate dehydrogenase / 2-oxoglutarate reductase: ABTP35_15265.
Step 2: 3-Phosphonooxypyruvate <=> O-Phospho-L-serine. O-Phospho-L-serine + 2-Oxoglutarate <=> 3-Phosphonooxypyruvate + L-Glutamate (R04173, EC 2.6.1.52). Catalysed by phosphoserine aminotransferase: serC (ABTP35_15270).
Step 3: O-Phospho-L-serine => L-Serine. Reaction R00582.

[Reaction sequence 10 (genes listed for only part of it)]
Step 1: Carbamoyl phosphate + L-Ornithine => L-Citrulline. Reaction R01398.
Step 2: L-Citrulline + L-Aspartate => N-(L-Arginino)succinate. ATP + L-Citrulline + L-Aspartate <=> AMP + Diphosphate + N-(L-Arginino)succinate (R01954, EC 6.3.4.5). Catalysed by argininosuccinate synthase: ABTP35_04660.
Step 3: N-(L-Arginino)succinate => L-Arginine + Fumarate. N-(L-Arginino)succinate <=> Fumarate + L-Arginine (R01086, EC 4.3.2.1). Catalysed by argininosuccinate lyase: argH (ABTP35_04695).

[Further reactions]
N-Acetyl-L-glutamate => N-Acetyl-L-glutamate 5-phosphate. ATP + N-Acetyl-L-glutamate <=> ADP + N-Acetyl-L-glutamate 5-phosphate (R02649, EC 2.7.2.8). Catalysed by acetylglutamate kinase: argB (ABTP35_04685).
N-Acetyl-L-glutamate 5-phosphate => N-Acetyl-L-glutamate 5-semialdehyde. N-Acetyl-L-glutamate 5-semialdehyde + Orthophosphate + NADP+ <=> N-Acetyl-L-glutamate 5-phosphate + NADPH + H+ (R03443, EC 1.2.1.38). Catalysed by N-acetyl-gamma-glutamyl-phosphate reductase: argC (ABTP35_04665).
2-Dehydro-3-deoxy-D-arabino-heptonate 7-phosphate => 3-Dehydroquinate. 2-Dehydro-3-deoxy-D-arabino-heptonate 7-phosphate <=> 3-Dehydroquinate + Orthophosphate (R03083, EC 4.2.3.4). Catalysed by 3-dehydroquinate synthase: aroB (ABTP35_15340).
3-Dehydroquinate => 3-Dehydroshikimate. 3-Dehydroquinate <=> 3-Dehydroshikimate + H2O (R03084, EC 4.2.1.10). Catalysed by 3-dehydroquinate dehydratase II: aroQ (ABTP35_12310).
5-O-(1-Carboxyvinyl)-3-phosphoshikimate => Chorismate. 5-O-(1-Carboxyvinyl)-3-phosphoshikimate <=> Chorismate + Orthophosphate (R01714, EC 4.2.3.5). Catalysed by chorismate synthase: aroC (ABTP35_15980).
L-Threonine => 2-Oxobutanoate. L-Threonine <=> 2-Oxobutanoate + Ammonia (R00996, EC 4.3.1.19). Catalysed by threonine dehydratase: ilvA (ABTP35_16185).
L-Methionine => S-Adenosyl-L-methionine. Orthophosphate + Diphosphate + S-Adenosyl-L-methionine <=> ATP + L-Methionine + H2O (R00177, EC 2.5.1.6). Catalysed by S-adenosylmethionine synthetase: metK (ABTP35_10390).
Indoleglycerol phosphate => L-Tryptophan. L-Serine + Indoleglycerol phosphate <=> L-Tryptophan + D-Glyceraldehyde 3-phosphate + H2O (R02722, EC 4.2.1.20). Catalysed by tryptophan synthase alpha chain: trpA (ABTP35_11260).
O-Phospho-L-homoserine => L-Threonine. O-Phospho-L-homoserine + H2O <=> L-Threonine + Orthophosphate (R01466, EC 4.2.3.1). Catalysed by threonine synthase: thrC (ABTP35_12935).
D-Fructose 1,6-bisphosphate <=> D-Glyceraldehyde 3-phosphate. D-Fructose 1,6-bisphosphate <=> Glycerone phosphate + D-Glyceraldehyde 3-phosphate (R01068, EC 4.1.2.13). Catalysed by fructose-bisphosphate aldolase, class II: fbaA (ABTP35_10795).
Phenylpyruvate => L-Phenylalanine. L-Phenylalanine + 2-Oxoglutarate <=> Phenylpyruvate + L-Glutamate (R00694, EC 2.6.1.1). Catalysed by aspartate aminotransferase: ABTP35_11115.
3-(4-Hydroxyphenyl)pyruvate => L-Tyrosine. L-Tyrosine + 2-Oxoglutarate <=> 3-(4-Hydroxyphenyl)pyruvate + L-Glutamate (R00734, EC 2.6.1.1). Catalysed by aspartate aminotransferase: ABTP35_11115.
L-Serine => O-Acetyl-L-serine. L-Serine + Acetyl-CoA <=> O-Acetyl-L-serine + CoA (R00586, EC 2.3.1.30). Catalysed by serine O-acetyltransferase: epsC (ABTP35_15550).
L-Serine + L-Homocysteine => L-Cystathionine. L-Serine + L-Homocysteine <=> L-Cystathionine + H2O (R01290, EC 4.2.1.22). Catalysed by cystathionine beta-synthase: ABTP35_14890.
D-Ribose 5-phosphate => 5-Phospho-alpha-D-ribose 1-diphosphate. ATP + D-Ribose 5-phosphate <=> AMP + 5-Phospho-alpha-D-ribose 1-diphosphate (R01049, EC 2.7.6.1). Catalysed by ribose-phosphate pyrophosphokinase: ABTP35_08440.
Pyruvate => Oxaloacetate. ATP + Pyruvate + HCO3- <=> ADP + Orthophosphate + Oxaloacetate (R00344, EC 6.4.1.1). Catalysed by pyruvate carboxylase subunit A: accC (ABTP35_01370).
alpha-Isopropylmalate => (2R,3S)-3-Isopropylmalate. (2R,3S)-3-Isopropylmalate <=> alpha-Isopropylmalate (R10170, EC 4.2.1.33). Catalysed by 3-isopropylmalate/(R)-2-methylmalate dehydratase large subunit: leuC; 3-isopropylmalate/(R)-2-methylmalate dehydratase small subunit: leuD.
(2R,3S)-3-Isopropylmalate => 4-Methyl-2-oxopentanoate. (2R,3S)-3-Isopropylmalate + NAD+ <=> 4-Methyl-2-oxopentanoate + CO2 + NADH + H+ (R10052, EC 1.1.1.85). Catalysed by 3-isopropylmalate dehydrogenase: leuB.
L-Aspartate <=> Oxaloacetate. L-Aspartate + 2-Oxoglutarate <=> Oxaloacetate + L-Glutamate (R00355, EC 2.6.1.1). Catalysed by aspartate aminotransferase: ABTP35_11115.
L-Aspartate => L-Asparagine. ATP + L-Aspartate + L-Glutamine + H2O <=> AMP + Diphosphate + L-Asparagine + L-Glutamate (R00578, EC 6.3.5.4). Catalysed by asparagine synthase (glutamine-hydrolysing): asnB (ABTP35_02855), asnB (ABTP35_14295).
Glycine <=> L-Serine. 5,10-Methylenetetrahydrofolate + Glycine + H2O <=> Tetrahydrofolate + L-Serine (R00945, EC 2.1.2.1). Catalysed by glycine hydroxymethyltransferase: glyA (ABTP35_16600).
L-Serine => Pyruvate. L-Serine <=> Pyruvate + Ammonia (R00220, EC 4.3.1.19). Catalysed by threonine dehydratase: ilvA.
(S)-1-Pyrroline-5-carboxylate => L-Proline. L-Proline + NAD+ <=> (S)-1-Pyrroline-5-carboxylate + NADH + H+ (R01248, EC 1.5.1.2). Catalysed by pyrroline-5-carboxylate reductase: proC.
O-Acetyl-L-serine => S-Sulfo-L-cysteine. O-Acetyl-L-serine + Thiosulfate <=> S-Sulfo-L-cysteine + Acetate (R03132, EC 2.5.1.144). Catalysed by S-sulfo-L-cysteine synthase (O-acetyl-L-serine-dependent): cysM (ABTP35_15545).
L-Histidinol => L-Histidine. L-Histidinol + 2 NAD+ + H2O <=> L-Histidine + 2 NADH + 2 H+ (R01158, EC 1.1.1.23). Catalysed by histidinol dehydrogenase: hisD.
L-Leucine <=> 4-Methyl-2-oxopentanoate. L-Leucine + 2-Oxoglutarate <=> 4-Methyl-2-oxopentanoate + L-Glutamate (R01090, EC 2.6.1.42). Catalysed by branched-chain amino acid aminotransferase: ABTP35_02135.

The pathway described above: Biosynthesis of amino acids - Flagellimonas alginilytica
KEGG pathway faj01230
Class: Pathway map

[Modules complete in this genome]
Lysine biosynthesis, DAP aminotransferase pathway, aspartate => lysine (M00527)
Valine/isoleucine biosynthesis, pyruvate => valine / 2-oxobutanoate => isoleucine (M00019)
Tryptophan biosynthesis, chorismate => tryptophan (M00023)
Histidine biosynthesis, PRPP => histidine (M00026)
Glycolysis, core module involving three-carbon compounds (M00002)
PRPP biosynthesis, ribose-5P => PRPP (M00005)
Pentose phosphate pathway, non-oxidative phase, fructose-6P => ribose-5P (M00007)
Proline biosynthesis, glutamate => proline (M00015)
Isoleucine biosynthesis, pyruvate => 2-oxobutanoate (M00535)
Isoleucine biosynthesis, threonine => 2-oxobutanoate => isoleucine (M00570)
Leucine biosynthesis, 2-oxoisovalerate => 2-oxoisocaproate (M00432)
